Vitamins and Cofactor Biosynthesis in an organism or community that the file does not name
Subsystem of SRR9220337.asm1 (Gibbons-Lab/2021_microbiome_course_data), a genome-scale metabolic model of an organism or community that the file does not name. It holds 8 reactions and 6 genes.
The model file names no subsystems; reactions are grouped by the subsystem or pathway that their identifiers have in BiGG, VMH, KEGG or MetaCyc, so a group may be only a fragment of its pathway.

- Adenosyl-cobyric acid + 1-Aminopropan-2-ol + ATP → Adenosyl cobinamide + ADP + H+ + Phosphate in the cytosol. Adenosylcobinamide-phosphate synthase (EC 6.3.1.10), encoded by k141_516_12.
- Adenosyl-cobyric acid + D-1-Aminopropan-2-ol O-phosphate + ATP → Adenosyl cobinamide phosphate + ADP + H+ + Phosphate in the cytosol. Adenosylcobinamide-phosphate synthase (EC 6.3.1.10), encoded by k141_516_12 or k141_653_3.
- 4-Amino-5-hydroxymethyl-2-methylpyrimidine + CTP → 4-Amino-2-methyl-5-phosphomethylpyrimidine + CDP + H+ in the cytosol. Hydroxymethylpyrimidine kinase (CTP), encoded by k141_780_59.
- 4-Amino-5-hydroxymethyl-2-methylpyrimidine + UTP → 4-Amino-2-methyl-5-phosphomethylpyrimidine + H+ + UDP in the cytosol. Hydroxymethylpyrimidine kinase (UTP), encoded by k141_780_59.
- 4-Amino-5-hydroxymethyl-2-methylpyrimidine + GTP → 4-Amino-2-methyl-5-phosphomethylpyrimidine + GDP + H+ in the cytosol. Hydroxymethylpyrimidine kinase (GTP), encoded by k141_780_59.
- FADH2 + H+ + 5,10-Methylenetetrahydrofolate → 5-Methyltetrahydrofolate + FAD in the cytosol. 5,10-methylenetetrahydrofolate reductase (FADH2) (EC 1.7.99.5), encoded by k141_248_9.
- D-4'-Phosphopantothenate + CTP + L-Cysteine → N-((R)-4-Phosphopantothenoyl)-L-cysteine + CDP + H+ + Phosphate in the cytosol. Phosphopantothenate-cysteine ligase (EC 6.3.2.5), encoded by k141_285_102.
- 3 Menaquinone 8 + Protoporphyrinogen IX → 3 Menaquinol 8 + Protoporphyrin in the cytosol. Protoporphyrinogen oxidase (anaerobic, menaquinone), encoded by k141_647_1.

Genes: k141_516_12, k141_653_3, k141_780_59, k141_248_9, k141_285_102, k141_647_1